KBase model GCF_000695095.2, a genome-scale metabolic model of Gemmatimonas phototrophica: subsystems with one or two reactions
The model file names no subsystems; reactions are grouped by the subsystem or pathway that their identifiers have in BiGG, VMH, KEGG or MetaCyc, so a group may be only a fragment of its pathway.

Benzoate degradation
- NADP + (S)-3-Hydroxybutyryl-CoA <=> NADPH + H+ + Acetoacetyl-CoA in the cytosol. (S)-3-Hydroxybutanoyl-CoA:NADP+ oxidoreductase (EC 1.1.1.157), encoded by GEMMAAP_RS06050 and GEMMAAP_RS07405.
- H2O + 3-oxoadipate-enol-lactone => H+ + 3-Oxoadipate in the cytosol. 4-Carboxymethylbut-3-en-4-olide enol-lactonohydrolase (EC 3.1.1.24), encoded by GEMMAAP_RS07315.

Cysteine Metabolism
- H2O + ATP + GTP + Sulfate <=> Phosphate + PPi + GDP + H+ + APS in the cytosol. Sulfate adenyltransferase, encoded by GEMMAAP_RS17205 and GEMMAAP_RS17200.
- H2S2O3 + O-Acetyl-L-serine + trdrd => Acetate + H+ + Sulfite + L-Cysteine + trdox in the cytosol. O3-acetyl-L-serine:thiosulfate 2-amino-2-carboxyethyltransferase (reducing, L-cysteine-forming) (EC 2.5.1.47, 2.5.1.49), encoded by GEMMAAP_RS19730 and GEMMAAP_RS02215.

Methane metabolism
- ATP + D-fructose-6-phosphate <=> ADP + H+ + D-fructose-1,6-bisphosphate in the cytosol. ATP:D-fructose-6-phosphate 1-phosphotransferase (EC 2.7.1.11), encoded by GEMMAAP_RS14615.
- H2O + D-fructose-1,6-bisphosphate => Phosphate + D-fructose-6-phosphate in the cytosol. D-Fructose-1,6-bisphosphate 1-phosphohydrolase (EC 3.1.3.11), encoded by GEMMAAP_RS07975 and GEMMAAP_RS16495.

superpathway of (Kdo)2-lipid A biosynthesis
- D-Arabinose5-phosphate <=> D-Ribulose5-phosphate in the cytosol. D-arabinose-5-phosphate aldose-ketose-isomerase (EC 5.3.1.13), encoded by GEMMAAP_RS08920.

(aminomethyl)phosphonate degradation
- H2O + PPi => 2 Phosphate + H+ in the cytosol. diphosphate phosphohydrolase (EC 3.6.1.1), encoded by GEMMAAP_RS13430.

Taurine and hypotaurine metabolism
- ATP + Acetate <=> ADP + Acetylphosphate in the cytosol. ATP:acetate phosphotransferase (EC 2.7.2.1, 2.7.2.15), encoded by GEMMAAP_RS11545.
- Phosphate + Acetyl-CoA <=> CoA + Acetylphosphate in the cytosol. acetyl-CoA:phosphate acetyltransferase (EC 2.3.1.8), encoded by GEMMAAP_RS09905.

Transport, Vacuolar
- H2O [cytosol] => H2O [extracellular space]. H2Ot5, no gene assigned.
- L-Glutamate [extracellular space] + H+ [extracellular space] <=> L-Glutamate [cytosol] + H+ [cytosol]. GLUt2, encoded by GEMMAAP_RS10540.

Purine and Pyrimidine Biosynthesis
- S-Dihydroorotate + Menaquinone 8 => Orotate + Menaquinol 8 in the cytosol. dihydroorotic acid (menaquinone-8) (EC 1.3.3.1), encoded by GEMMAAP_RS10390.

Cyanoamino acid metabolism
- L-Glutamate + L-3-Cyanoalanine <=> H2O + gamma-Glutamyl-beta-cyanoalanine in the cytosol. (5-Glutamyl)-peptide:amino-acid 5-glutamyltransferase (EC 2.3.2.2), encoded by GEMMAAP_RS11875 and GEMMAAP_RS06110 and GEMMAAP_RS17920 and GEMMAAP_RS14225 and GEMMAAP_RS05520 and GEMMAAP_RS15215 and GEMMAAP_RS15320.

Nitrogen metabolism
- H2O + NO + Oxidized azurin <=> 2 H+ + Nitrite + Reduced azurin in the cytosol. nitric-oxide:oxidized azurin oxidoreductase (EC 1.7.2.1), encoded by GEMMAAP_RS18085.
- H+ + H2CO3 <=> H2O + CO2 in the cytosol. carbonate hydro-lyase (carbon-dioxide-forming) (EC 4.2.1.1), encoded by GEMMAAP_RS11915.

Transport, Outer Membrane Porin
- Nicotinamide ribonucleotide [extracellular space] <=> Nicotinamide ribonucleotide [cytosol]. NMN permease, encoded by GEMMAAP_RS02710.
- K+ [extracellular space] <=> K+ [cytosol]. Potassium uptake (EC 1.A.1.-.-), encoded by GEMMAAP_RS11600.

glycerol degradation I
- Glycerol [cytosol] <=> Glycerol [extracellular space]. glycerol transport in/out via diffusion reversible, encoded by GEMMAAP_RS15510.

catechol degradation to beta-ketoadipate
- Muconolactone <=> H+ + cis,cis-Muconate in the cytosol. 2,5-Dihydro-5-oxofuran-2-acetate lyase (decyclizing) (EC 5.5.1.1), encoded by GEMMAAP_RS05455.

superpathway of phospholipid biosynthesis I (bacteria)
- Glycerol-3-phosphate + strcoa => CoA + 1-octadecanoyl-sn-glycerol 3-phosphate in the cytosol. acyl-CoA:sn-glycerol-3-phosphate 1-O-acyltransferase (EC 2.3.1.15), encoded by GEMMAAP_RS08830 and GEMMAAP_RS09010.

Peptidoglycan Metabolism
- ATP + NH3 + Undecaprenyl-diphospho-N-acetylmuramoyl-(N-acetylglucosamine)-L-alanyl-D-glutamyl-L-lysyl-D-alanyl-D-alanine => ADP + Phosphate + H+ + Undecaprenyl-diphospho-N-acetylmuramoyl-(N-acetylglucosamine)-L-alanyl-D-glutaminyl-L-lysyl-D-alanyl-D-alanine in the cytosol. Undecaprenyl-diphospho-N-acetylmuramoyl-(N-acetylglucosamine)- (EC 6.3.1.2), encoded by GEMMAAP_RS01480.

Lipoic acid metabolism
- ATP + Lipoate <=> PPi + Lipoyl-AMP in the cytosol. ATP:lipoate adenylyltransferase (EC 2.7.7.63), encoded by GEMMAAP_RS04725.

superoxide radicals degradation
- 2 H+ + 2 O2- => O2 + H2O2 in the cytosol. Superoxide:superoxide oxidoreductase (EC 1.15.1.1), encoded by GEMMAAP_RS01485 and GEMMAAP_RS10735.

superpathway of chorismate metabolism
- H2O + GTP => Formate + H+ + 7,8-Dihydroneopterin 3'-triphosphate in the cytosol. GTP 7,8-8,9-dihydrolase (EC 3.5.4.16), encoded by GEMMAAP_RS04815.
- 1-4-Dihydroxy-2-naphthoate + Farnesylfarnesylgeraniol => CO2 + PPi + 2-Demethylmenaquinol 8 in the cytosol. 1,4-dihydroxy-2-naphthoate octaprenyltransferase (EC 2.5.1.74), no gene assigned.

choline-O-sulfate degradation
- H2O + Choline sulfate => Sulfate + H+ + Choline in the cytosol. Choline sulfate sulfohydrolase (EC 3.1.6.6), encoded by GEMMAAP_RS18705.

Lysine degradation
- 2-Oxo-6-aminocaproate => H2O + H+ + delta1-Piperideine-2-carboxylate in the cytosol. 6-Amino-2-oxohexanoate cyclation, no gene assigned.
- NADH + H+ + Crotonyl-CoA => NAD + Butyryl-CoA in the cytosol. Butanoyl-CoA:(acceptor) 2,3-oxidoreductase (EC 1.3.1.44, 1.3.8.1), encoded by GEMMAAP_RS03500 and GEMMAAP_RS07410 and GEMMAAP_RS09320 and GEMMAAP_RS02980.

Citric Acid Cycle
- Fumarate + Menaquinol 8 <=> Succinate + Menaquinone 8 in the cytosol. fumarate reductase (EC 1.3.99.1), encoded by GEMMAAP_RS09145 or (GEMMAAP_RS09140 and GEMMAAP_RS09145).
- Fumarate + 2-Demethylmenaquinol 8 <=> Succinate + 2-Demethylmenaquinone 8 in the cytosol. fumarate reductase (EC 1.3.99.1), encoded by GEMMAAP_RS09145 or (GEMMAAP_RS09140 and GEMMAAP_RS09145).

Tyrosine metabolism
- H+ + L-Tyrosine => CO2 + Tyramine in the cytosol. L-tyrosine carboxy-lyase (tyramine-forming) (EC 4.1.1.25, 4.1.1.28), encoded by GEMMAAP_RS15870 and GEMMAAP_RS10270.
- H2O + O2 + Tyramine => NH3 + H2O2 + 4-Hydroxyphenylacetaldehyde in the cytosol. Tyramine:oxygen oxidoreductase(deaminating)(flavin-containing) (EC 1.4.3.21, 1.4.3.4, 1.4.3.6), encoded by GEMMAAP_RS02650.

Oxidoreduction of electron transfer metabolites
- NADH [cytosol] + 4.5 H+ [cytosol] + Ubiquinone-8 [cytosol] <=> NAD [cytosol] + 3.5 H+ [extracellular space] + Ubiquinol-8 [cytosol]. NADH dehydrogenase (ubiquinone-8 & 3.5 protons) (EC 1.6.5.3), encoded by GEMMAAP_RS09055 and GEMMAAP_RS12200 and GEMMAAP_RS09070 and GEMMAAP_RS12230 and GEMMAAP_RS09105 and GEMMAAP_RS09065 and GEMMAAP_RS09110 and GEMMAAP_RS09085 and GEMMAAP_RS12215 and GEMMAAP_RS12195 and GEMMAAP_RS09115 and GEMMAAP_RS12225 and GEMMAAP_RS12180 and GEMMAAP_RS12185 and GEMMAAP_RS09090 and GEMMAAP_RS12220 and GEMMAAP_RS00820 and GEMMAAP_RS09060 and GEMMAAP_RS09095 and GEMMAAP_RS12190 and GEMMAAP_RS12245 and GEMMAAP_RS09100 and GEMMAAP_RS12235 and GEMMAAP_RS09050 and GEMMAAP_RS12240 and GEMMAAP_RS12205 and GEMMAAP_RS09075 and GEMMAAP_RS12210.

rubber biosynthesis
- Isopentenyldiphosphate + Farnesyldiphosphate => PPi + H+ + trans,trans,cis-Geranylgeranyl diphosphate in the cytosol. Farnesyl diphosphate:Isopentenyl diphosphate farnesyl cistransferase (EC 2.5.1.-), encoded by GEMMAAP_RS05710 and GEMMAAP_RS09655.

Lipid A-core biosynthesis (E. coli K-12)
- 3 H+ + kdo2-lipid a + ADP-L-glycero-D-manno-heptose => ADP + heptosyl-kdo2-lipidA in the cytosol. heptosyltransferase I (LPS core synthesis) (EC 2.4.-.-), no gene assigned.
- ADP-L-glycero-D-manno-heptose + heptosyl-kdo2-lipidA <=> ADP + heptosyl-heptosyl-kdo2-lipidA in the cytosol. heptosyltransferase II (LPS core synthesis) (EC 2.-.-.-), encoded by GEMMAAP_RS11355 and GEMMAAP_RS12330.

Valine, leucine and isoleucine biosynthesis
- H2O + NAD + L-Isoleucine <=> NADH + NH3 + H+ + 3MOP in the cytosol. L-Isoleucine:NAD+ oxidoreductase(deaminating) (EC 1.4.1.9), encoded by GEMMAAP_RS07415.
- 2,3-Dihydroxy-3-methylvalerate => H2O + 3MOP in the cytosol. (R)-2,3-Dihydroxy-3-methylpentanoate hydro-lyase (EC 4.2.1.9), encoded by GEMMAAP_RS07530 and GEMMAAP_RS16470.

ATP biosynthesis
- ADP [cytosol] + Phosphate [cytosol] + 4 H+ [extracellular space] <=> H2O [cytosol] + ATP [cytosol] + 3 H+ [cytosol]. F(1)-ATPase (EC 3.6.3.14, 7.1.2.2), encoded by GEMMAAP_RS04445 and GEMMAAP_RS04440 and GEMMAAP_RS04455 and GEMMAAP_RS04450 and GEMMAAP_RS12710 and GEMMAAP_RS12730.

Butanoate metabolism
- ATP + CoA + Acetoacetate => PPi + AMP + H+ + Acetoacetyl-CoA in the cytosol. Acetoacetate:CoA ligase (AMP-forming) (EC 6.2.1.16), encoded by GEMMAAP_RS11185 or (GEMMAAP_RS06170 and GEMMAAP_RS04830 and GEMMAAP_RS04145 and GEMMAAP_RS11200 and GEMMAAP_RS19265).

superpathway of methylglyoxal degradation
- D-Lactate + Ubiquinone-8 => Pyruvate + Ubiquinol-8 in the cytosol. D-lactate dehydrogenase (EC 1.1.-.-, 1.1.2.4, 1.1.5.-), encoded by GEMMAAP_RS18025.

aerobic respiration I (cytochrome c)
- NADH + H+ + Ubiquinone-8 => NAD + Ubiquinol-8 in the cytosol. dihydronicotinamide adenine dinucleotide-coenzyme Q reductase (EC 1.6.5.2, 1.6.5.3, 1.6.5.9), encoded by GEMMAAP_RS00345 and GEMMAAP_RS05790 and GEMMAAP_RS05870.
- Succinate + Ubiquinone-8 <=> Fumarate + Ubiquinol-8 in the cytosol. fumarate reductase complex (i.e. FRD, involved in anaerobic respiration, repressed in aerobic respiration) (EC 1.3.5.1, 1.3.99.1), encoded by GEMMAAP_RS09145 or (GEMMAAP_RS09140 and GEMMAAP_RS09145).

Synthesis and degradation of ketone bodies
- NAD + (R)-3-Hydroxybutanoate <=> NADH + H+ + Acetoacetate in the cytosol. (R)-3-Hydroxybutanoate:NAD+ oxidoreductase (EC 1.1.1.30), encoded by GEMMAAP_RS16845.
- H2O + Acetyl-CoA + Acetoacetyl-CoA => CoA + H+ + HMG-CoA in the cytosol. acetyl-CoA:acetoacetyl-CoA C-acetyltransferase (thioester-hydrolysing, carboxymethyl-forming) (EC 2.3.3.10, 4.1.3.5), no gene assigned.

L-methionine salvage from L-homocysteine
- Homocysteine + S-Methyl-L-methionine <=> 2 L-Methionine + H+ in the cytosol. S-methylmethionine homocysteine transmethylase (EC 2.1.1.10), encoded by GEMMAAP_RS00515.

Carbon fixation in photosynthetic organisms
- D-fructose-6-phosphate + Glyceraldehyde3-phosphate <=> D-Xylulose5-phosphate + D-Erythrose4-phosphate in the cytosol. D-Fructose 6-phosphate:D-glyceraldehyde-3-phosphate glycolaldehyde transferase (EC 2.2.1.1), encoded by GEMMAAP_RS18615.

long-chain fatty acid activation
- ATP + CoA + ocdca => PPi + AMP + H+ + strcoa in the cytosol. acyl-coenzyme A ligase (EC 6.2.1.3), encoded by GEMMAAP_RS06170 and GEMMAAP_RS04830 and GEMMAAP_RS04145 and GEMMAAP_RS11200 and GEMMAAP_RS19265.
- ATP + CoA + Myristic acid => PPi + AMP + H+ + Myristoyl-CoA in the cytosol. acyl-coenzyme A ligase (EC 6.2.1.3), encoded by GEMMAAP_RS06170 and GEMMAAP_RS04830 and GEMMAAP_RS04145 and GEMMAAP_RS11200 and GEMMAAP_RS19265.

Valine, leucine, and isoleucine metabolism
- NAD + 3-Hydroxyisobutyrate <=> NADH + H+ + 3-Oxo-2-methylpropanoate in the cytosol. 3-Hydroxy-2-methylpropanoate:NAD+ oxidoreductase (EC 1.1.1.31), encoded by GEMMAAP_RS15090 and GEMMAAP_RS16810 and GEMMAAP_RS06050 and GEMMAAP_RS14535.

Central Metabolism
- CO2 + H+ + Succinyl-CoA + Reducedferredoxin <=> CoA + 2-Oxoglutarate + Oxidizedferredoxin in the cytosol. 2-oxoglutarate synthase (rev) (EC 1.2.7.3), encoded by GEMMAAP_RS12135 or GEMMAAP_RS12140.

Carbon fixation pathways in prokaryotes
- Fumarate + FADH2 => FAD + Succinate + H+ in the cytosol. Succinate:(acceptor) oxidoreductase (EC 1.3.99.1), encoded by GEMMAAP_RS09140 and GEMMAAP_RS09145.

superpathway of cytosolic glycolysis (plants), pyruvate dehydrogenase and TCA cycle
- NAD + CoA + 2-Oxoglutarate <=> NADH + CO2 + Succinyl-CoA in the cytosol. 2-Oxoglutarate dehydrogenase complex (EC 1.2.1.M9, 1.2.4.2, 1.8.1.4), encoded by GEMMAAP_RS02750 or (GEMMAAP_RS04635 and GEMMAAP_RS03170) or GEMMAAP_RS03175.

Nucleotide Metabolism
- AMP + Triphosphate <=> ADP + PPi in the cytosol. adenylate kinase (Inorganic triphosphate), encoded by GEMMAAP_RS05260.

Aminobenzoate degradation
- H2O + 4-Nitrophenyl phosphate => Phosphate + PNP in the cytosol. 4-Nitrophenyl phosphate phosphohydrolase (EC 3.1.3.1, 3.1.3.2, 3.1.3.41), encoded by GEMMAAP_RS16075 and GEMMAAP_RS01250.

superpathway of histidine, purine, and pyrimidine biosynthesis
- S-Dihydroorotate + Ubiquinone-8 => Orotate + Ubiquinol-8 in the cytosol. (S)-dihydroorotate:quinone oxidoreductase (EC 1.3.3.1, 1.3.5.2), encoded by GEMMAAP_RS10390.

sedoheptulose bisphosphate bypass
- ATP + Sedoheptulose7-phosphate <=> ADP + H+ + Sedoheptulose 1,7-bisphosphate in the cytosol. ATP:Sedoheptulose 7-phosphate 1-phosphotransferase (EC 2.7.1.11), encoded by GEMMAAP_RS14615.

Fatty acid activation
- ATP + CoA + octadecenoate => PPi + AMP + Octadecenoyl-CoA in the cytosol. fatty-acid--CoA ligase (octadecenoate), encoded by GEMMAAP_RS06170 and GEMMAAP_RS04830 and GEMMAAP_RS04145 and GEMMAAP_RS11200 and GEMMAAP_RS19265.

Teichoic acid biosynthesis
- Isopentenyldiphosphate + all-trans-Hexaprenyl diphosphate => PPi + H+ + all-trans-Heptaprenyl diphosphate in the cytosol. trans-hexaprenyltranstransferase (EC 2.5.1.-, 2.5.1.30), no gene assigned.

Transport, extracellular
- Ca2+ [extracellular space] + H+ [cytosol] => Ca2+ [cytosol] + H+ [extracellular space]. calcium transport in/out via proton antiporter (EC 2.A.19.-.-), no gene assigned.

Lipids
- 12 NADPH + Acetyl-CoA + 17 H+ + 6 Malonyl-CoA => 5 H2O + 12 NADP + 7 CoA + 6 CO2 + Myristic acid in the cytosol. b-ketoacyl synthetase (n-C14:0), no gene assigned.

Threonine and Lysine Metabolism
- NADPH + NH3 + 2 H+ + tetrahydrodipicolinate => NADP + meso-2,6-Diaminopimelate in the cytosol. diaminopimelate dehydrogenase, no gene assigned.

Toluene degradation
- H2O + NADP + p-Hydroxybenzaldehyde => NADPH + 2 H+ + 4-Hydroxybenzoate in the cytosol. 4-Hydroxybenzaldehyde:NADP+ oxidoreductase (EC 1.2.1.7), no gene assigned.

Fatty acid synthesis
- 16 NADPH + 15 H+ + Acetoacetyl-ACP + 7 Malonyl-acyl-carrierprotein- => 8 H2O + 16 NADP + 7 CO2 + 7 ACP + Octadecanoyl-ACP in the cytosol. Fatty acid biosynthesis (n-C18:0), no gene assigned.

L-lysine biosynthesis I
- Pyruvate + L-Aspartate4-semialdehyde => 2 H2O + H+ + Dihydrodipicolinate in the cytosol. L-Aspartate-4-semialdehyde hydro-lyase (adding pyruvate and cyclizing) (EC 4.2.1.52), no gene assigned.